A KEGG organism pathway
Organism: Streptococcus equi subsp. zooepidemicus ATCC 35246 (Prokaryotes > Bacteria > Bacilli > Streptococcus)
Genes are placed on KEGG's reference pathway by orthology. The organism may not use every step.

## Genes
- atpA (SeseC_01067): F0F1 ATP synthase subunit alpha [K02111; EC 7.1.2.2, 7.2.2.1]
- atpD (SeseC_01069): F0F1 ATP synthase subunit beta [K02112; EC 7.1.2.2, 7.2.2.1]
- atpG (SeseC_01068): F0F1 ATP synthase subunit gamma [K02115]
- atpH (SeseC_01066): ATP synthase delta chain [K02113]
- atpC (SeseC_01070): F0F1 ATP synthase subunit epsilon [K02114]
- atpB (SeseC_01064): F0F1 ATP synthase subunit A [K02108]
- atpF (SeseC_01065): ATP synthase B chain [K02109]
- SeseC_01063: F0F1 ATP synthase subunit C [K02110]
- ppa (SeseC_02172): manganese-dependent inorganic pyrophosphatase [K15986; EC 3.6.1.1]

The pathway described above: Oxidative phosphorylation - Streptococcus equi subsp. zooepidemicus ATCC 35246
KEGG pathway sezo00190
Class: Metabolism > Energy metabolism

## Modules complete in this genome
- F-type ATPase, prokaryotes and chloroplasts (M00157)
